Oxidative Phosphorylation in Calothrix sp PCC 6303
Subsystem of EMBL GEMs Calothrix sp PCC 6303, a genome-scale metabolic model of Calothrix sp PCC 6303. It holds 12 reactions and 18 genes.
The model file names no subsystems; reactions are grouped by the subsystem or pathway that their identifiers have in BiGG, VMH, KEGG or MetaCyc, so a group may be only a fragment of its pathway.

reaction | equation | compartment | EC | gene rule | PMID
Calcium transport via ABC system | ATP [cytosol] + H2O [cytosol] + Calcium [extracellular space] -> ADP [cytosol] + Calcium [cytosol] + H+ [cytosol] + Phosphate [cytosol] | several | 3.6.3.8 | WP_015196630.1 | -
Cytochrome oxidase bd (plastocianine-8  2 protons) (periplasm) | 0.5 O2 + Plastoquinol -> H2O + Plastoquinone | periplasm | - | WP_015197724.1 and WP_015197725.1 | -
Glucose dehydrogenase (ubiquinone-8 as acceptor) (periplasm) | Ubiquinone-8 [cytosol] + D-Glucose [periplasm] + H2O [periplasm] -> Ubiquinol-8 [cytosol] + D-Gluconate [periplasm] + H+ [periplasm] | several | - | WP_015199424.1 | -
NADH dehydrogenase (menaquinone-8 & 0 protons) | H+ + Menaquinone 8 + NADH -> Menaquinol 8 + NAD+ | cytosol | - | WP_051036686.1 | -
NADH dehydrogenase (ubiquinone-8 ) | H+ + NADH + Ubiquinone-8 -> NAD+ + Ubiquinol-8 | cytosol | - | WP_015196645.1 or WP_015199329.1 or WP_051036686.1 | -
NADH dehydrogenase (demethylmenaquinone-8 & 0 protons) | 2-Demethylmenaquinone 8 + H+ + NADH -> 2-Demethylmenaquinol 8 + NAD+ | cytosol | - | WP_051036686.1 | -
NADPH Quinone Reductase (Ubiquinone-8) | H+ + NADPH + Ubiquinone-8 -> NADP+ + Ubiquinol-8 | cytosol | - | WP_015196827.1 | -
NAD transhydrogenase | NAD+ + NADPH -> NADH + NADP+ | cytosol | 1.6.1.3 | WP_015198625.1 and WP_015198626.1 and WP_015198627.1 | -
Succinate dehydrogenase (irreversible) | Ubiquinone-8 + Succinate -> Fumarate + Ubiquinol-8 | cytosol | - | WP_015200010.1 and WP_015200362.1 | -
Thioredoxin reductase (NADPH) | H+ + NADPH + Oxidized thioredoxin -> NADP+ + Reduced thioredoxin | cytosol | 1.8.1.9 | WP_015200925.1 or (WP_015199808.1 and WP_015200925.1) | -
Cytochrome b6/f complex periplasm | 2 H+ [cytosol] + Plastoquinol [periplasm] + 2 Ferricytochrome c6 [periplasm] -> 4 H+ [periplasm] + Plastoquinone [periplasm] + 2 Ferrocytochrome c6 [periplasm] | several | - | - | -
Cytochrome c oxidase, synechocystis (2 protons) | 4 H+ [cytosol] + 0.5 O2 [periplasm] + 2 Ferrocytochrome c6 [periplasm] -> 2 H+ [periplasm] + H2O [periplasm] + 2 Ferricytochrome c6 [periplasm] | several | - | WP_015195828.1 and WP_015195829.1 and WP_015195830.1 | -